A KEGG organism pathway
Organism: Rhodococcus sp. RCBS9 (Prokaryotes > Bacteria > Actinomycetota > Rhodococcus)
Derived from the reference map by orthology, which does not show that the pathway is active here.
Only part of this genome's gene assignments is listed here.

Reaction sequence 1 (genes listed for only part of it):
1. D-Glucose 1-phosphate => ADP-glucose. ATP + D-Glucose 1-phosphate <=> Diphosphate + ADP-glucose (R00948, EC 2.7.7.27). Catalysed by glucose-1-phosphate adenylyltransferase: glgC (P0M12_02865).
2. ADP-glucose => Amylose. Reaction R02421.
3. Amylose => Starch. Reaction R02110.
4. Starch => Maltodextrin. Starch + n H2O <=> (n+1) Maltodextrin (R11261, EC 3.2.1.68). Catalysed by isoamylase: glgX (P0M12_23815), glgX (P0M12_29015).
5. Maltodextrin <=> 1-alpha-D-[(1->4)-alpha-D-Glucosyl](n-1)-alpha-D-glucopyranoside (R01824, EC 5.4.99.15). Catalysed by (1->4)-alpha-D-glucan 1-alpha-D-glucosylmutase: treY (P0M12_29020).
6. 1-alpha-D-[(1->4)-alpha-D-Glucosyl](n-1)-alpha-D-glucopyranoside => alpha,alpha-Trehalose. 1-alpha-D-[(1->4)-alpha-D-Glucosyl](n-1)-alpha-D-glucopyranoside + H2O <=> alpha,alpha-Trehalose + Maltodextrin (R11256, EC 3.2.1.141). Catalysed by maltooligosyltrehalose trehalohydrolase: treZ (P0M12_29115).

Reaction sequence 2:
1. Starch => D-Glucose 1-phosphate. Starch + Orthophosphate <=> Amylose + D-Glucose 1-phosphate (R02111, EC 2.4.1.1). Catalysed by glycogen phosphorylase: glgP (P0M12_01495).
2. D-Glucose 1-phosphate <=> D-Glucose 6-phosphate (R08639, EC 5.4.2.2). Catalysed by phosphoglucomutase: pgm (P0M12_23635).

Further reactions:
* D-Glucose 6-phosphate <=> D-Fructose 6-phosphate (R00771, EC 5.3.1.9). Catalysed by glucose-6-phosphate isomerase: pgi (P0M12_04255).
* alpha,alpha'-Trehalose 6-phosphate => alpha,alpha-Trehalose. alpha,alpha'-Trehalose 6-phosphate + H2O <=> alpha,alpha-Trehalose + Orthophosphate (R02778, EC 3.1.3.12). Catalysed by trehalose 6-phosphate phosphatase: otsB (P0M12_26405).

The pathway described above: Starch and sucrose metabolism - Rhodococcus sp. RCBS9
KEGG pathway rhrc00500
Class: Metabolism > Carbohydrate metabolism

Modules complete in this genome:
* Glycogen biosynthesis, glucose-1P => glycogen/starch (M00854)
